Pathway: Nucleotide metabolism - Chlamydia pneumoniae CWL029
KEGG pathway cpn01232
Organism: Chlamydia pneumoniae CWL029 (Prokaryotes > Bacteria > Chlamydiota > Chlamydia)
The steps and any description are KEGG's general ones. This genome's genes are matched to them by orthology.
Class: Pathway map

Deoxyribonucleotide biosynthesis, ADP/GDP/CDP/UDP => dATP/dGTP/dCTP/dUTP (module M00053, complete in this genome)
Step 1: ADP => dADP. dADP + Thioredoxin disulfide + H2O <=> Thioredoxin + ADP (R02017, EC 1.17.4.1). Catalysed by ribonucleoside-diphosphate reductase alpha chain: nrdA (CPn_0984); ribonucleoside-diphosphate reductase beta chain: nrdB (CPn_0985).
Step 2: dADP <=> dATP. ATP + dADP <=> ADP + dATP (R01137, EC 2.7.4.6). Catalysed by nucleoside-diphosphate kinase: ndk (CPn_0619).
Step 3: New starting compound: GDP => dGDP. dGDP + Thioredoxin disulfide + H2O <=> GDP + Thioredoxin (R02019, EC 1.17.4.1). Catalysed by ribonucleoside-diphosphate reductase alpha chain: nrdA; ribonucleoside-diphosphate reductase beta chain: nrdB.
Step 4: dGDP <=> dGTP. ATP + dGDP <=> ADP + dGTP (R01857, EC 2.7.4.6). Catalysed by nucleoside-diphosphate kinase: ndk.
Step 5: New starting compound: CDP => dCDP. dCDP + Thioredoxin disulfide + H2O <=> Thioredoxin + CDP (R02024, EC 1.17.4.1). Catalysed by ribonucleoside-diphosphate reductase alpha chain: nrdA; ribonucleoside-diphosphate reductase beta chain: nrdB.
Step 6: dCDP <=> dCTP. ATP + dCDP <=> ADP + dCTP (R02326, EC 2.7.4.6). Catalysed by nucleoside-diphosphate kinase: ndk.
Step 7: New starting compound: UDP <=> dUDP. dUDP + Thioredoxin disulfide + H2O <=> Thioredoxin + UDP (R02018, EC 1.17.4.1). Catalysed by ribonucleoside-diphosphate reductase alpha chain: nrdA; ribonucleoside-diphosphate reductase beta chain: nrdB.
Step 8: dUDP <=> dUTP. ATP + dUDP <=> ADP + dUTP (R02331, EC 2.7.4.6). Catalysed by nucleoside-diphosphate kinase: ndk.

Pyrimidine ribonucleotide biosynthesis, UMP => UDP/UTP,CDP/CTP (module M00052, complete in this genome)
Step 1: UMP <=> UDP. ATP + UMP <=> ADP + UDP (R00158, EC 2.7.4.22). Catalysed by uridylate kinase: pyrH (CPn_0698).
Step 2: UDP <=> UTP. ATP + UDP <=> ADP + UTP (R00156, EC 2.7.4.6). Catalysed by nucleoside-diphosphate kinase: ndk.
Step 3: UTP => CTP. ATP + UTP + Ammonia <=> ADP + Orthophosphate + CTP (R00571, EC 6.3.4.2). Catalysed by CTP synthase: pyrG (CPn_0236). Alternatively: ATP + UTP + L-Glutamine + H2O <=> ADP + Orthophosphate + CTP + L-Glutamate (R00573, EC 6.3.4.2). Catalysed by CTP synthase: pyrG.
Step 4: CTP <=> CDP. ATP + CDP <=> ADP + CTP (R00570, EC 2.7.4.6). Catalysed by nucleoside-diphosphate kinase: ndk.

Pyrimidine deoxyribonucleotide biosynthesis, UDP => dTTP (module M00938, partly present)
Step 1: UDP <=> dUDP. Reaction R02018 (nrdA, nrdB), as in step 7 of module M00053.
Step 2: dUDP <=> dUTP. Reaction R02331 (ndk), as in step 8 of module M00053.
Step 3: dUTP => dUMP. dUTP + H2O <=> dUMP + Diphosphate (R02100, EC 3.6.1.23). Catalysed by dUTP diphosphatase: dut (CPn_0059).
Step 4: dUMP => dTMP. Reaction R02101 or R06613. No gene is listed for this step.
Step 5: dTMP => dTDP. ATP + dTMP <=> ADP + dTDP (R02094, EC 2.7.4.9). Catalysed by dTMP kinase: tdk (CPn_0273).
Step 6: dTDP <=> dTTP. ATP + dTDP <=> ADP + dTTP (R02093, EC 2.7.4.6). Catalysed by nucleoside-diphosphate kinase: ndk.

Guanine ribonucleotide biosynthesis, IMP => GDP,GTP (module M00050, partly present)
Step 1: IMP => Xanthosine 5'-phosphate. Reaction R01130. No gene is listed for this step.
Step 2: Xanthosine 5'-phosphate => GMP. ATP + Xanthosine 5'-phosphate + Ammonia <=> AMP + Diphosphate + GMP (R01230, EC 6.3.5.2). Catalysed by GMP synthase (glutamine-hydrolysing): guaA (CPn_0171). Alternatively: ATP + Xanthosine 5'-phosphate + L-Glutamine + H2O <=> AMP + Diphosphate + GMP + L-Glutamate (R01231, EC 6.3.5.2). Catalysed by GMP synthase (glutamine-hydrolysing): guaA.
Step 3: GMP <=> GDP. ATP + GMP <=> ADP + GDP (R00332, EC 2.7.4.8). Catalysed by guanylate kinase: gmk (CPn_0120).
Step 4: GDP <=> GTP. ATP + GDP <=> ADP + GTP (R00330, EC 2.7.4.6). Catalysed by nucleoside-diphosphate kinase: ndk.

Adenine ribonucleotide degradation, AMP => Urate (module M00958, partly present)
Step 1: AMP => IMP. Reaction R00181. No gene is listed for this step.
Step 2: IMP => Inosine. IMP + H2O <=> Inosine + Orthophosphate (R01126, EC 3.1.3.5). Catalysed by 5'/3'-nucleotidase: surE (CPn_0262).
Step 3: From the substrate of step 1: AMP => Adenosine. AMP + H2O <=> Adenosine + Orthophosphate (R00183, EC 3.1.3.5). Catalysed by 5'/3'-nucleotidase: surE.
Step 4: Adenosine => Inosine. Adenosine + H2O <=> Inosine + Ammonia (R01560, EC 3.5.4.4). Catalysed by purine-nucleoside/S-methyl-5'-thioadenosine phosphorylase / adenosine deaminase: CPn_0374.
Step 5: Inosine <=> Hypoxanthine. Inosine + Orthophosphate <=> Hypoxanthine + alpha-D-Ribose 1-phosphate (R01863, EC 2.4.2.1). Catalysed by purine-nucleoside/S-methyl-5'-thioadenosine phosphorylase / adenosine deaminase: CPn_0374.
Step 6: Hypoxanthine => Xanthine. Reaction R01768 or R01769. No gene is listed for this step.
Step 7: Xanthine => Urate. Reaction R02103 or R02107. No gene is listed for this step.

Adenine ribonucleotide biosynthesis, IMP => ADP,ATP (module M00049, partly present)
Step 1: IMP => N6-(1,2-Dicarboxyethyl)-AMP. Reaction R01135. No gene is listed for this step.
Step 2: N6-(1,2-Dicarboxyethyl)-AMP => AMP. Reaction R01083. No gene is listed for this step.
Step 3: AMP <=> ADP. ATP + AMP <=> 2 ADP (R00127, EC 2.7.4.3). Catalysed by adenylate kinase: adk (CPn_0244).
Step 4: ADP <=> ATP. ATP + NDP <=> ADP + Nucleoside triphosphate (R00331, EC 2.7.4.6). Catalysed by nucleoside-diphosphate kinase: ndk.

Guanine ribonucleotide degradation, GMP => Urate (module M00959, partly present)
Step 1: GMP => Guanosine. GMP + H2O <=> Guanosine + Orthophosphate (R01227, EC 3.1.3.5). Catalysed by 5'/3'-nucleotidase: surE.
Step 2: Guanosine <=> Guanine. Guanosine + Orthophosphate <=> Guanine + alpha-D-Ribose 1-phosphate (R02147, EC 2.4.2.1). Catalysed by purine-nucleoside/S-methyl-5'-thioadenosine phosphorylase / adenosine deaminase: CPn_0374.
Step 3: Guanine => Xanthine. Reaction R01676. No gene is listed for this step.
Step 4: Xanthine => Urate. Reaction R02103 or R02107. No gene is listed for this step.

Further reactions
* AMP => Adenine. AMP + H2O <=> Adenine + D-Ribose 5-phosphate (R00182, EC 3.2.2.4). Catalysed by AMP nucleosidase: amn (CPn_0894).
* dGMP => Deoxyguanosine. dGMP + H2O <=> Deoxyguanosine + Orthophosphate (R01968, EC 3.1.3.5). Catalysed by 5'/3'-nucleotidase: surE.
* dGMP <=> dGDP. ATP + dGMP <=> ADP + dGDP (R02090, EC 2.7.4.8). Catalysed by guanylate kinase: gmk.
* UMP => Uridine. UMP + H2O <=> Uridine + Orthophosphate (R00963, EC 3.1.3.5). Catalysed by 5'/3'-nucleotidase: surE.
* Uridine => UMP. ATP + Uridine <=> ADP + UMP (R00964, EC 2.7.1.48). Catalysed by uridine kinase: CPn_0735.
* Uridine => UMP. GTP + Uridine <=> GDP + UMP (R00968, EC 2.7.1.48). Catalysed by uridine kinase: CPn_0735.
* CMP => Cytidine. CMP + H2O <=> Cytidine + Orthophosphate (R00511, EC 3.1.3.5). Catalysed by 5'/3'-nucleotidase: surE.
* Cytidine => CMP. ATP + Cytidine <=> ADP + CMP (R00513, EC 2.7.1.48). Catalysed by uridine kinase: CPn_0735.
* CMP <=> CDP. ATP + CMP <=> ADP + CDP (R00512, EC 2.7.4.25). Catalysed by CMP/dCMP kinase: cmk (CPn_0568).
* Cytidine => CMP. GTP + Cytidine <=> GDP + CMP (R00517, EC 2.7.1.48). Catalysed by uridine kinase: CPn_0735.
* dUMP => dUDP. ATP + dUMP <=> ADP + dUDP (R02098, EC 2.7.4.9). Catalysed by dTMP kinase: tdk.
* dUMP => Deoxyuridine. dUMP + H2O <=> Deoxyuridine + Orthophosphate (R02102, EC 3.1.3.5). Catalysed by 5'/3'-nucleotidase: surE.
* dCMP => Deoxycytidine. dCMP + H2O <=> Deoxycytidine + Orthophosphate (R01664, EC 3.1.3.5). Catalysed by 5'/3'-nucleotidase: surE.
* dCMP <=> dCDP. ATP + dCMP <=> ADP + dCDP (R01665, EC 2.7.4.25). Catalysed by CMP/dCMP kinase: cmk.
* dCTP => dUTP. dCTP + H2O <=> dUTP + Ammonia (R02325, EC 3.5.4.13). Catalysed by dCTP deaminase: dcd (CPn_0392).
* dTMP => Thymidine. dTMP + H2O <=> Thymidine + Orthophosphate (R01569, EC 3.1.3.5). Catalysed by 5'/3'-nucleotidase: surE.
* dTTP => dTMP. dTTP + H2O <=> dTMP + Diphosphate (R11323, EC 3.6.1.-). Catalysed by nucleoside triphosphate pyrophosphatase: maf (CPn_0022).
* Adenosine <=> Adenine. Adenosine + Orthophosphate <=> Adenine + alpha-D-Ribose 1-phosphate (R01561, EC 2.4.2.1). Catalysed by purine-nucleoside/S-methyl-5'-thioadenosine phosphorylase / adenosine deaminase: CPn_0374.
* Xanthosine 5'-phosphate => Xanthosine. Xanthosine 5'-phosphate + H2O <=> Xanthosine + Orthophosphate (R02719, EC 3.1.3.5). Catalysed by 5'/3'-nucleotidase: surE.
* UTP => UMP. UTP + H2O <=> UMP + Diphosphate (R00662, EC 3.6.1.-). Catalysed by nucleoside triphosphate pyrophosphatase: maf.
* CTP => CMP. CTP + H2O <=> CMP + Diphosphate (R00515, EC 3.6.1.-). Catalysed by nucleoside triphosphate pyrophosphatase: maf.
* XTP => Xanthosine 5'-phosphate. XTP + H2O <=> Xanthosine 5'-phosphate + Diphosphate (R02720, EC 3.6.1.66). Catalysed by XTP/dITP diphosphohydrolase: yggV (CPn_0775).
* dIDP <=> dITP. ATP + dIDP <=> ADP + dITP (R03530, EC 2.7.4.6). Catalysed by nucleoside-diphosphate kinase: ndk.
* dITP => 2'-Deoxyinosine 5'-phosphate. dITP + H2O <=> 2'-Deoxyinosine 5'-phosphate + Diphosphate (R03531, EC 3.6.1.66). Catalysed by XTP/dITP diphosphohydrolase: yggV.
* 2'-Deoxyinosine 5'-phosphate => Deoxyinosine. 2'-Deoxyinosine 5'-phosphate + H2O <=> Deoxyinosine + Orthophosphate (R12958, EC 3.1.3.5). Catalysed by 5'/3'-nucleotidase: surE.
* IDP <=> ITP. ATP + IDP <=> ADP + ITP (R00722, EC 2.7.4.6). Catalysed by nucleoside-diphosphate kinase: ndk.
* dAMP <=> dADP. ATP + dAMP <=> ADP + dADP (R01547, EC 2.7.4.3). Catalysed by adenylate kinase: adk.
* dAMP => Deoxyadenosine. dAMP + H2O <=> Deoxyadenosine + Orthophosphate (R02088, EC 3.1.3.5). Catalysed by 5'/3'-nucleotidase: surE.

Modules complete in this genome
* Pyrimidine ribonucleotide biosynthesis, UMP => UDP/UTP,CDP/CTP (M00052)
* Deoxyribonucleotide biosynthesis, ADP/GDP/CDP/UDP => dATP/dGTP/dCTP/dUTP (M00053)
